A KEGG organism pathway
Organism: Pimephales promelas (fathead minnow) (Eukaryotes > Animals > Fishes > Cypriniformes) (part 8 of 14)
Genes are placed on KEGG's reference pathway by orthology. The organism may not use every step.

Further reactions:
- Malonyl-CoA <=> Very-long-chain 3-oxoacyl-CoA. Very-long-chain acyl-CoA + Malonyl-CoA <=> Very-long-chain 3-oxoacyl-CoA + CO2 + CoA (R10825, EC 2.3.1.199). Catalysed by elongation of very long chain fatty acids protein 6: elovl6, elovl6l; elongation of very long chain fatty acids protein 2: elovl2 (120475815); elongation of very long chain fatty acids protein 5: elovl5 (120492356); elongation of very long chain fatty acids protein 1: elovl1b (120466880), elovl1a (120482707); elongation of very long chain fatty acids protein 4: elovl4a (120462689), elovl4b (120463277), elovl8b (120482279), 120482318, elovl8a (120482657); elongation of very long chain fatty acids protein 7: elovl7a (120481966), elovl7b (120482176), 120483080.
- Acetoacetyl-CoA <=> Acetoacetate. Succinyl-CoA + Acetoacetate <=> Succinate + Acetoacetyl-CoA (R00410, EC 2.8.3.5). Catalysed by 3-oxoacid CoA-transferase: oxct1a (120485058), 120490750.
- Acetoacetyl-CoA <=> Acetoacetate. ATP + Acetoacetate + CoA <=> AMP + Diphosphate + Acetoacetyl-CoA (R01357, EC 6.2.1.16). Catalysed by acetoacetyl-CoA synthetase: aacs (120469967).
- Cholesterol <=> Cholesterol sulfate. Cholesterol + Sulfate <=> Cholesterol sulfate + H2O (R08941, EC 3.1.6.2). Catalysed by steryl-sulfatase: sts (120468815).
- Cholesterol <=> Cholesterol sulfate. Cholesterol + 3'-Phosphoadenylyl sulfate <=> Cholesterol sulfate + Adenosine 3',5'-bisphosphate (R08977, EC 2.8.2.2). Catalysed by alcohol sulfotransferase: sult2st3 (120462270), sult2st2 (120464365), 120464366.
- Cholesterol <=> 7-Dehydrocholesterol. Cholesterol + Oxygen + NADH + H+ <=> 7-Dehydrocholesterol + NAD+ + 2 H2O (R11007, EC 1.14.19.21). Catalysed by cholesterol 7-desaturase: zgc:92275 (120490655).
- Cholesterol <=> 7-Dehydrocholesterol. Cholesterol + Oxygen + NADPH + H+ <=> 7-Dehydrocholesterol + NADP+ + 2 H2O (R11008, EC 1.14.19.21). Catalysed by cholesterol 7-desaturase: zgc:92275.
- Episterol <=> 5,7,24(28)-Ergostatrienol. Episterol + 2 Ferrocytochrome b5 + Oxygen + 2 H+ <=> 5,7,24(28)-Ergostatrienol + 2 Ferricytochrome b5 + 2 H2O (R07505). Catalysed by Delta7-sterol 5-desaturase: sc5d.
- 24-Methylenecholesterol <=> 24-epi-Campesterol. 24-Methylenecholesterol + NADPH + H+ <=> 24-epi-Campesterol + NADP+ (R11096, EC 1.3.1.-). Catalysed by Delta24-sterol reductase: dhcr24.
- Carnosine <=> beta-Alanyl-N(pi)-methyl-L-histidine. S-Adenosyl-L-methionine + Carnosine <=> S-Adenosyl-L-homocysteine + beta-Alanyl-N(pi)-methyl-L-histidine (R02144, EC 2.1.1.22). Catalysed by carnosine N-methyltransferase: carnmt1 (120470314).
- beta-Alanine <=> Carnosine. Carnosine + H2O <=> beta-Alanine + L-Histidine (R01166, EC 3.4.13.18). Catalysed by cytosolic nonspecific dipeptidase: cndp2 (120483687).
- 3-Oxopropanoate <=> beta-Alanine. beta-Alanine + 2-Oxoglutarate <=> 3-Oxopropanoate + L-Glutamate (R00908, EC 2.6.1.19). Catalysed by 4-aminobutyrate aminotransferase / (S)-3-amino-2-methylpropionate transaminase: abat.
- Propanoyl-CoA <=> (S)-Methylmalonyl-CoA. (S)-Methylmalonyl-CoA <=> Propanoyl-CoA + CO2 (R00923, EC 4.1.1.-). Catalysed by ethylmalonyl-CoA/methylmalonyl-CoA decarboxylase: echdc1 (120462653).
- Methylmalonate <=> (R)-Methylmalonyl-CoA. Methylmalonate + CoA + ATP <=> (R)-Methylmalonyl-CoA + AMP + Diphosphate (R03383, EC 6.2.1.-). Catalysed by malonyl-CoA/methylmalonyl-CoA synthetase: acsf3 (120492711).
- Propanoyl-CoA <=> 2-Methylacetoacetyl-CoA. Propanoyl-CoA + Acetyl-CoA <=> CoA + 2-Methylacetoacetyl-CoA (R00927, EC 2.3.1.16). Catalysed by acetyl-CoA acyltransferase 2: acaa2; acetyl-CoA acyltransferase: hadhb; acetyl-CoA acyltransferase 1: acaa1.
- Propanoyl-CoA <=> Enzyme N6-(S-propyldihydrolipoyl)lysine. Propanoyl-CoA + Enzyme N6-(dihydrolipoyl)lysine <=> CoA + Enzyme N6-(S-propyldihydrolipoyl)lysine (R10998, EC 2.3.1.168). Catalysed by 2-oxoisovalerate dehydrogenase E2 component (dihydrolipoyl transacylase): dbt.
- 2,5-Dichloro-4-oxohex-2-enedioate <=> 2,5-Dichloro-carboxymethylenebut-2-en-4-olide. 2,5-Dichloro-carboxymethylenebut-2-en-4-olide + H2O <=> 2,5-Dichloro-4-oxohex-2-enedioate (R06835, EC 3.1.1.45). Catalysed by carboxymethylenebutenolidase: cmbl (120475939).
- L-Glutamate <=> L-Glutamine. L-Glutamine + H2O <=> L-Glutamate + Ammonia (R00256, EC 3.5.1.2, 6.3.5.5). Catalysed by glutaminase: glsl (120459119), glsb (120477607), gls2a (120483075), glsa (120486545), gls2b (120492898); carbamoyl-phosphate synthase / aspartate carbamoyltransferase / dihydroorotase: cad.
- 2-Oxoglutaramate <=> 2-Oxoglutarate. 2-Oxoglutaramate + H2O <=> 2-Oxoglutarate + Ammonia (R00269, EC 3.5.1.3). Catalysed by omega-amidase: nit2 (120491358), 120491359.
- L-Glutamate <=> (S)-1-Pyrroline-5-carboxylate. (S)-1-Pyrroline-5-carboxylate + NAD+ + 2 H2O <=> L-Glutamate + NADH + H+ (R00707, EC 1.2.1.88). Catalysed by 1-pyrroline-5-carboxylate dehydrogenase: aldh4a1.
- 2-Oxoglutarate <=> L-Glutamate. L-Glutamate + NAD+ + H2O <=> 2-Oxoglutarate + Ammonia + NADH + H+ (R00243, EC 1.4.1.3). Catalysed by glutamate dehydrogenase (NAD(P)+): glud1b, glud1a.
- Glycine + 2-Oxoglutarate <=> Glyoxylate + L-Glutamate. Glycine + H2O + Oxygen <=> Glyoxylate + Ammonia + Hydrogen peroxide (R00366, EC 1.4.3.3). Catalysed by D-amino-acid oxidase: dao.2 (120469669).
- Glyoxylate <=> Glycolate. Glycolate + NADP+ <=> Glyoxylate + NADPH + H+ (R00465, EC 1.1.1.79). Catalysed by glyoxylate/hydroxypyruvate reductase: grhpra, grhprb.
- Glyoxylate <=> (4R)-4-Hydroxy-2-oxoglutarate. (4R)-4-Hydroxy-2-oxoglutarate <=> Pyruvate + Glyoxylate (R00471, EC 4.1.3.16). Catalysed by 4-hydroxy-2-oxoglutarate aldolase: hoga1 (120468726), hoga1 (120468763).
- (4R)-4-Hydroxy-2-oxoglutarate <=> L-erythro-4-Hydroxyglutamate. L-erythro-4-Hydroxyglutamate + 2-Oxoglutarate <=> (4R)-4-Hydroxy-2-oxoglutarate + L-Glutamate (R05052, EC 2.6.1.1). Catalysed by aspartate aminotransferase, cytoplasmic: got1, got1l1; aspartate aminotransferase, mitochondrial: got2b, got2a.
- L-erythro-4-Hydroxyglutamate <=> L-1-Pyrroline-3-hydroxy-5-carboxylate. L-1-Pyrroline-3-hydroxy-5-carboxylate + NAD+ + 2 H2O <=> L-erythro-4-Hydroxyglutamate + NADH + H+ (R04444, EC 1.2.1.88). Catalysed by 1-pyrroline-5-carboxylate dehydrogenase: aldh4a1.
- L-erythro-4-Hydroxyglutamate <=> L-1-Pyrroline-3-hydroxy-5-carboxylate. L-1-Pyrroline-3-hydroxy-5-carboxylate + NADP+ + 2 H2O <=> L-erythro-4-Hydroxyglutamate + NADPH + H+ (R04445, EC 1.2.1.88). Catalysed by 1-pyrroline-5-carboxylate dehydrogenase: aldh4a1.
- L-erythro-4-Hydroxyglutamate <=> L-4-Hydroxyglutamate semialdehyde. L-erythro-4-Hydroxyglutamate + NADH + H+ <=> L-4-Hydroxyglutamate semialdehyde + NAD+ + H2O (R05051, EC 1.2.1.88). Catalysed by 1-pyrroline-5-carboxylate dehydrogenase: aldh4a1.
- L-Serine + Glyoxylate <=> Glycine + Hydroxypyruvate. L-Serine + Pyruvate <=> Hydroxypyruvate + L-Alanine (R00585, EC 2.6.1.51). Catalysed by alanine-glyoxylate transaminase / serine-glyoxylate transaminase / serine-pyruvate transaminase: agxtb, agxta.
- Pyridoxine <=> Pyridoxine phosphate. ATP + Pyridoxine <=> ADP + Pyridoxine phosphate (R01909, EC 2.7.1.35). Catalysed by pyridoxine kinase: pdxka (120487092), pdxkb (120490643).
- Pyridoxine <=> Pyridoxine phosphate. Pyridoxine + Orthophosphate <=> Pyridoxine phosphate + H2O (R01911, EC 3.1.3.74). Catalysed by pyridoxal phosphatase: pdxp (120482768), 120482769; pyridoxal phosphate phosphatase PHOSPHO2: phospho2 (120460839).
- Hydroxypyruvate <=> 2-Hydroxy-3-oxopropanoate (R01394, EC 5.3.1.22). Catalysed by hydroxypyruvate isomerase: hyi (120467883).
- Glycine <=> L-2-Amino-3-oxobutanoic acid. Acetyl-CoA + Glycine <=> CoA + L-2-Amino-3-oxobutanoic acid (R00371, EC 2.3.1.29). Catalysed by glycine C-acetyltransferase: gcat (120458965).
- Glycine <=> L-Threonine. L-Threonine <=> Glycine + Acetaldehyde (R00751, EC 4.1.2.48). Catalysed by threonine aldolase: tha1 (120474672), 120474673.
- L-Threonine <=> L-2-Amino-3-oxobutanoic acid. L-Threonine + NAD+ <=> L-2-Amino-3-oxobutanoic acid + NADH + H+ (R01465, EC 1.1.1.103). Catalysed by threonine 3-dehydrogenase: 120471156, tdh (120493827), tdh2 (120495589).
- L-Aspartate <=> N-Acetyl-L-aspartate. Acetyl-CoA + L-Aspartate <=> CoA + N-Acetyl-L-aspartate (R00487, EC 2.3.1.17). Catalysed by aspartate N-acetyltransferase: aspnat (120487613).
- L-Aspartate <=> N-Acetyl-L-aspartate. N-Acetyl-L-aspartate + H2O <=> Acetate + L-Aspartate (R00488, EC 3.5.1.15). Catalysed by aspartoacylase: aspa (120495092).
- D-Aspartate <=> Oxaloacetate. D-Aspartate + H2O + Oxygen <=> Oxaloacetate + Ammonia + Hydrogen peroxide (R00359, EC 1.4.3.1). Catalysed by D-aspartate oxidase: ddo (120480219).
- Acetate <=> Acetyl-CoA. Acetyl-CoA + H2O <=> CoA + Acetate (R00227, EC 3.1.2.1). Catalysed by acetyl-CoA hydrolase: acot12 (120482001).
- Acetate <=> Acetyl adenylate. ATP + Acetate <=> Diphosphate + Acetyl adenylate (R00316, EC 6.2.1.1). Catalysed by acetyl-CoA synthetase: acss2l, acss2, acss1.
- Acetyl adenylate <=> Acetyl-CoA. Acetyl adenylate + CoA <=> AMP + Acetyl-CoA (R00236, EC 6.2.1.1). Catalysed by acetyl-CoA synthetase: acss2l, acss2, acss1.
- Acetaldehyde <=> Acetate. Acetaldehyde + NAD+ + H2O <=> Acetate + NADH + H+ (R00710, EC 1.2.1.3). Catalysed by aldehyde dehydrogenase (NAD+): aldh2.2, aldh3a1, aldh3a2a, aldh3a2b, aldh16a1; aldehyde dehydrogenase family 9 member A1: aldh9a1b, 120482966, aldh9a1a.1; aldehyde dehydrogenase family 7 member A1: aldh7a1.
- Acetaldehyde <=> Acetate. Acetaldehyde + NADP+ + H2O <=> Acetate + NADPH + H+ (R00711, EC 1.2.1.5). Catalysed by aldehyde dehydrogenase (NAD(P)+): aldh3b4, aldh3b1.
- Pyruvate <=> (R)-Lactate. (R)-Lactate + 2 Ferricytochrome c <=> Pyruvate + 2 Ferrocytochrome c + 2 H+ (R00197, EC 1.1.2.4). Catalysed by D-lactate dehydrogenase (cytochrome): ldhd (120460150).
- Acetyl phosphate <=> Acetate. Acetyl phosphate + H2O <=> Acetate + Orthophosphate (R00317, EC 3.6.1.7). Catalysed by acylphosphatase: acyp1 (120462342), acyp2 (120480373).
- Pyruvate <=> Acetyl-CoA. Pyruvate + CoA + NAD+ <=> Acetyl-CoA + CO2 + NADH + H+ (R00209, EC 1.2.1.104). Catalysed by pyruvate dehydrogenase E1 component subunit alpha: pdha1a (120469293), pdha1b (120488342); pyruvate dehydrogenase E1 component subunit beta: pdhb (120492953); dihydrolipoyl dehydrogenase: dld; pyruvate dehydrogenase E2 component (dihydrolipoyllysine-residue acetyltransferase): 120494474, dlat (120494514).
- Pyruvate <=> (S)-Lactate. (S)-Lactate + NAD+ <=> Pyruvate + NADH + H+ (R00703, EC 1.1.1.27). Catalysed by L-lactate dehydrogenase: ldhbb (120471965), ldha (120473339), ldhba (120477049).
- Pyruvate <=> L-Cysteine. L-Cysteine + H2O <=> Hydrogen sulfide + Pyruvate + Ammonia (R00782, EC 4.4.1.1, 4.4.1.13). Catalysed by kynurenine---oxoglutarate transaminase / cysteine-S-conjugate beta-lyase / glutamine---phenylpyruvate transaminase: kyat1, 120493176; cystathionine gamma-lyase: 120491282, 120491283.
- L-Cystine <=> Thiocysteine. L-Cystine + H2O <=> Pyruvate + Ammonia + Thiocysteine (R02408, EC 4.4.1.1, 4.4.1.13). Catalysed by kynurenine---oxoglutarate transaminase / cysteine-S-conjugate beta-lyase / glutamine---phenylpyruvate transaminase: kyat1, 120493176; cystathionine gamma-lyase: 120491282, 120491283.
- L-Cysteate <=> 3-Sulfopyruvate. L-Cysteate + 2-Oxoglutarate <=> 3-Sulfopyruvate + L-Glutamate (R02433, EC 2.6.1.1). Catalysed by aspartate aminotransferase, cytoplasmic: got1, got1l1; aspartate aminotransferase, mitochondrial: got2b, got2a.
- Pyruvate <=> Mercaptopyruvate. Mercaptopyruvate + Thioredoxin <=> Hydrogen sulfide + Pyruvate + Thioredoxin disulfide (R03105, EC 2.8.1.2). Catalysed by thiosulfate/3-mercaptopyruvate sulfurtransferase: mpst (120462283).
- Mercaptopyruvate <=> L-Cysteine. L-Cysteine + 2-Oxoglutarate <=> Mercaptopyruvate + L-Glutamate (R00895, EC 2.6.1.3). Catalysed by cysteine transaminase: zgc:110843 (120461174), cisd1 (120468627).
- 3-Sulfinylpyruvate <=> 3-Sulfino-L-alanine. 3-Sulfino-L-alanine + 2-Oxoglutarate <=> 3-Sulfinylpyruvate + L-Glutamate (R02619, EC 2.6.1.1). Catalysed by aspartate aminotransferase, cytoplasmic: got1, got1l1; aspartate aminotransferase, mitochondrial: got2b, got2a.
- 3-Sulfino-L-alanine <=> L-Cysteine. L-Cysteine + Oxygen <=> 3-Sulfino-L-alanine (R00893, EC 1.13.11.20). Catalysed by cysteine dioxygenase: cdo1 (120475512).
- L-Cysteine + [Enzyme]-cysteine <=> [Enzyme]-S-sulfanylcysteine. [Enzyme]-cysteine + L-Cysteine <=> [Enzyme]-S-sulfanylcysteine + L-Alanine (R07460, EC 2.8.1.7). Catalysed by cysteine desulfurase: nfs1 (120495174).
- 3-Sulfino-L-alanine <=> Hypotaurine. 3-Sulfino-L-alanine <=> Hypotaurine + CO2 (R02466, EC 4.1.1.15, 4.1.1.29). Catalysed by glutamate decarboxylase: gad1a, gad1b, gad2, gad3; sulfinoalanine decarboxylase / aspartate 1-decarboxylase: csad.
- Taurine <=> L-Cysteate. L-Cysteate <=> Taurine + CO2 (R01682, EC 4.1.1.15, 4.1.1.29). Catalysed by glutamate decarboxylase: gad1a, gad1b, gad2, gad3; sulfinoalanine decarboxylase / aspartate 1-decarboxylase: csad.
- Hypotaurine <=> Taurine. Hypotaurine + NADPH + H+ + Oxygen <=> Taurine + NADP+ + H2O (R12959, EC 1.8.1.-). Catalysed by dimethylaniline monooxygenase (N-oxide forming) / hypotaurine monooxygenase: si:dkey-239i20.2 (120493391), 120493392.
- Mercaptopyruvate <=> L-Cysteine. L-Cysteine + 2-Oxoglutarate <=> Mercaptopyruvate + Glutamate (R00896, EC 2.6.1.1). Catalysed by aspartate aminotransferase, cytoplasmic: got1, got1l1; aspartate aminotransferase, mitochondrial: got2b, got2a.
- Phosphoenolpyruvate <=> Pyruvate. Nucleoside triphosphate + Pyruvate <=> NDP + Phosphoenolpyruvate (R02320, EC 2.7.1.40). Catalysed by pyruvate kinase: pkmb, pkma, pklr.
- Oxaloacetate <=> L-Aspartate. L-Aspartate + H2O + Oxygen <=> Oxaloacetate + Ammonia + Hydrogen peroxide (R00357, EC 1.4.3.2). Catalysed by L-amino-acid oxidase: il4i1.
- 2-Oxoglutarate <=> Succinyl-CoA. 2-Oxoglutarate + CoA + NAD+ <=> Succinyl-CoA + CO2 + NADH + H+ (R08549, EC 1.2.1.105). Catalysed by 2-oxoglutarate dehydrogenase E1 component: ogdha, ogdhl, ogdhb; dihydrolipoyl dehydrogenase: dld; 2-oxoglutarate dehydrogenase E2 component (dihydrolipoamide succinyltransferase): dlst.
- D-Glutamate <=> D-Glutamine. D-Glutamine + H2O <=> D-Glutamate + Ammonia (R01579, EC 3.5.1.2). Catalysed by glutaminase: glsl, glsb, gls2a, glsa, gls2b.
- D-Glutamate <=> 5-Oxo-D-proline. D-Glutamate <=> 5-Oxo-D-proline + H2O (R01583, EC 4.2.1.48). Catalysed by D-glutamate cyclase: dglucy (120476230).
- trans,trans-Farnesyl diphosphate <=> Squalene. 2 trans,trans-Farnesyl diphosphate + NADPH + H+ <=> Squalene + 2 Diphosphate + NADP+ (R06223, EC 2.5.1.21). Catalysed by farnesyl-diphosphate farnesyltransferase: fdft1.
- Zymosterol <=> 5alpha-Cholesta-7,24-dien-3beta-ol (R04804, EC 5.3.3.5). Catalysed by cholestenol Delta-isomerase: ebp.
- Desmosterol <=> Cholesterol. Cholesterol + NADP+ <=> Desmosterol + H+ + NADPH (R01457, EC 1.3.1.72). Catalysed by Delta24-sterol reductase: dhcr24.
- 7-Dehydrodesmosterol <=> 7-Dehydrocholesterol. 7-Dehydrodesmosterol + NADPH + H+ <=> 7-Dehydrocholesterol + NADP+ (R07507, EC 1.3.1.72). Catalysed by Delta24-sterol reductase: dhcr24.
- Lathosterol <=> 5alpha-Cholesta-7,24-dien-3beta-ol. Lathosterol + NADP+ <=> 5alpha-Cholesta-7,24-dien-3beta-ol + NADPH + H+ (R05703, EC 1.3.1.72). Catalysed by Delta24-sterol reductase: dhcr24.
- 2-Methylpropanoyl-CoA <=> 2-Methylprop-2-enoyl-CoA. 2-Methylpropanoyl-CoA + Acceptor <=> 2-Methylprop-2-enoyl-CoA + Reduced acceptor (R02661, EC 1.3.8.1, 1.3.8.5, 1.3.8.7, 1.3.99.-). Catalysed by butyryl-CoA dehydrogenase: acads; acyl-CoA dehydrogenase: acadm; short-chain 2-methylacyl-CoA dehydrogenase: acadsb, 120487376; isobutyryl-CoA dehydrogenase: acad8 (120489331).
- 2-Methylprop-2-enoyl-CoA <=> (S)-3-Hydroxyisobutyryl-CoA. 2-Methylprop-2-enoyl-CoA + H2O <=> (S)-3-Hydroxyisobutyryl-CoA (R04224, EC 4.2.1.17). Catalysed by enoyl-CoA hydratase: echs1; enoyl-CoA hydratase / 3-hydroxyacyl-CoA dehydrogenase / 3,2-trans-enoyl-CoA isomerase: ehhadh; enoyl-CoA hydratase / long-chain 3-hydroxyacyl-CoA dehydrogenase: hadhaa, hadhab.
- (S)-3-Hydroxyisobutyryl-CoA <=> (S)-3-Hydroxyisobutyrate. (S)-3-Hydroxyisobutyryl-CoA + H2O <=> CoA + (S)-3-Hydroxyisobutyrate (R05064, EC 3.1.2.4). Catalysed by 3-hydroxyisobutyryl-CoA hydrolase: hibch.
- (S)-3-Hydroxyisobutyrate <=> (S)-Methylmalonate semialdehyde. (S)-3-Hydroxyisobutyrate + NAD+ <=> (S)-Methylmalonate semialdehyde + NADH + H+ (R05066, EC 1.1.1.31). Catalysed by 3-hydroxyisobutyrate dehydrogenase: hibadha (120483719), hibadhb (120495105).
- (S)-Methylmalonate semialdehyde <=> Propanoyl-CoA. (S)-Methylmalonate semialdehyde + CoA + NAD+ <=> Propanoyl-CoA + CO2 + NADH + H+ (R00935, EC 1.2.1.27). Catalysed by malonate-semialdehyde dehydrogenase (acetylating) / methylmalonate-semialdehyde dehydrogenase: aldh6a1.
- (S)-Methylmalonate semialdehyde <=> Methylmalonate. (S)-Methylmalonate semialdehyde + NAD+ + H2O <=> Methylmalonate + NADH + H+ (R03869, EC 1.2.1.3). Catalysed by aldehyde dehydrogenase (NAD+): aldh2.2, aldh3a1, aldh3a2a, aldh3a2b, aldh16a1; aldehyde dehydrogenase family 9 member A1: aldh9a1b, 120482966, aldh9a1a.1; aldehyde dehydrogenase family 7 member A1: aldh7a1.
- (S)-Methylmalonate semialdehyde <=> Methylmalonate. Methylmalonate + Hydrogen peroxide <=> (S)-Methylmalonate semialdehyde + Oxygen + H2O (R03871, EC 1.2.3.1). Catalysed by aldehyde oxidase: aox6, aox5.
- (S)-Methylmalonate semialdehyde <=> L-3-Aminoisobutanoate. L-3-Aminoisobutanoate + 2-Oxoglutarate <=> (S)-Methylmalonate semialdehyde + L-Glutamate (R04188, EC 2.6.1.22). Catalysed by 4-aminobutyrate aminotransferase / (S)-3-amino-2-methylpropionate transaminase: abat.
- 2-Methylpropanoyl-CoA <=> [Dihydrolipoyllysine-residue (2-methylpropanoyl)transferase] S-(2-methylpropanoyl)dihydrolipoyllysine. 2-Methylpropanoyl-CoA + Enzyme N6-(dihydrolipoyl)lysine <=> CoA + [Dihydrolipoyllysine-residue (2-methylpropanoyl)transferase] S-(2-methylpropanoyl)dihydrolipoyllysine (R02662, EC 2.3.1.168). Catalysed by 2-oxoisovalerate dehydrogenase E2 component (dihydrolipoyl transacylase): dbt.
- (9Z,12Z,15Z)-Octadecatrienoic acid <=> Phosphatidylcholine. Phosphatidylcholine + H2O <=> 1-Acyl-sn-glycero-3-phosphocholine + (9Z,12Z,15Z)-Octadecatrienoic acid (R07859, EC 3.1.1.4). Catalysed by secretory phospholipase A2: pla2g1b (120473502), pla2g12a (120478292), 120478320, proca1 (120478751), pla2g12b (120480632), pla2g3 (120483261), pla2g10 (120489046); phospholipase B1, membrane-associated: si:dkey-177p2.18 (120493719), plb1 (120494245); cytosolic phospholipase A2: 120466754, zgc:101699 (120471624), zmp:0000000629 (120471708), pla2g4f.2 (120478139), pla2g4f.1 (120478146), pla2g4aa (120483022), pla2g4ab (120493603); calcium-independent phospholipase A2: pla2g6 (120495336); HRAS-like suppressor 3: rarres3l (120460813).
- Phosphatidylcholine <=> Phosphatidate. Phosphatidylcholine + H2O <=> Phosphatidate + Choline (R01310, EC 3.1.4.4). Catalysed by phospholipase D1/2: si:ch211-168k14.2 (120466845), pld2 (120469975), pld1a (120482485), pld1b (120488208); phospholipase D3/4: pld3 (120460007), pld4 (120473243).
- Phosphatidylcholine <=> Phosphatidylserine. Phosphatidylcholine + L-Serine <=> Phosphatidylserine + Choline (R07377). Catalysed by phosphatidylserine synthase 1: ptdss1a (120471191), 120471199, ptdss1b (120485298).
- (9Z,12Z,15Z)-Octadecatrienoic acid <=> Phosphatidylcholine. Phosphatidylcholine + H2O <=> 2-Acyl-sn-glycero-3-phosphocholine + (9Z,12Z,15Z)-Octadecatrienoic acid (R07860, EC 3.1.1.32). Catalysed by HRAS-like suppressor 3: rarres3l.
- Phenylpyruvate <=> 2-Hydroxyphenylacetate. Phenylpyruvate + Oxygen <=> 2-Hydroxyphenylacetate + CO2 (R01372, EC 1.13.11.27). Catalysed by 4-hydroxyphenylpyruvate dioxygenase: hpda, hpdb.
- Phenylpyruvate <=> 2-Hydroxy-3-phenylpropenoate (R01378, EC 5.3.2.1). Catalysed by phenylpyruvate tautomerase: mif (120461143).
- L-Phenylalanine <=> Phenylpyruvate. L-Phenylalanine + H2O + Oxygen <=> Phenylpyruvate + Ammonia + Hydrogen peroxide (R00689, EC 1.4.3.2). Catalysed by L-amino-acid oxidase: il4i1.
- Phenylacetic acid <=> Phenylacetaldehyde. Phenylacetaldehyde + NAD+ + H2O <=> Phenylacetic acid + NADH + H+ (R02536, EC 1.2.1.5). Catalysed by aldehyde dehydrogenase (NAD(P)+): aldh3b4, aldh3b1.
- Phenylacetic acid <=> Phenylacetaldehyde. Phenylacetaldehyde + NADP+ + H2O <=> Phenylacetic acid + NADPH + H+ (R02537, EC 1.2.1.5). Catalysed by aldehyde dehydrogenase (NAD(P)+): aldh3b4, aldh3b1.
- 3-Fumarylpyruvate <=> Fumarate + Pyruvate. 3-Fumarylpyruvate + H2O <=> Fumarate + Pyruvate (R01085, EC 3.7.1.5). Catalysed by acylpyruvate hydrolase: fahd1 (120489065).
- Gentisate aldehyde <=> 2,5-Dihydroxybenzoate. 2,5-Dihydroxybenzoate + Hydrogen peroxide <=> Gentisate aldehyde + Oxygen + H2O (R02657, EC 1.2.3.1). Catalysed by aldehyde oxidase: aox6, aox5.
- L-Phenylalanine <=> Phenethylamine. L-Phenylalanine <=> Phenethylamine + CO2 (R00699, EC 4.1.1.28). Catalysed by aromatic-L-amino-acid/L-tryptophan decarboxylase: ddc.
- L-Phenylalanine <=> L-Tyrosine. Tetrahydrobiopterin + L-Phenylalanine + Oxygen <=> Dihydrobiopterin + L-Tyrosine + H2O (R01795, EC 1.14.16.1). Catalysed by phenylalanine-4-hydroxylase: pah (120477035).
- L-Tyrosine + 3,4-Dihydroxy-L-phenylalanine <=> Dopaquinone. 3,4-Dihydroxy-L-phenylalanine + L-Tyrosine + Oxygen <=> Dopaquinone + 3,4-Dihydroxy-L-phenylalanine + H2O (R02078, EC 1.14.18.1). Catalysed by tyrosinase: tyr.
- 3-(4-Hydroxyphenyl)pyruvate <=> 2-Hydroxy-3-(4-hydroxyphenyl)propenoate (R03342, EC 5.3.2.1). Catalysed by phenylpyruvate tautomerase: mif.
- 4-Hydroxyphenylacetaldehyde <=> 4-Hydroxyphenylacetate. 4-Hydroxyphenylacetaldehyde + NAD+ + H2O <=> 4-Hydroxyphenylacetate + NADH + H+ (R02695, EC 1.2.1.5). Catalysed by aldehyde dehydrogenase (NAD(P)+): aldh3b4, aldh3b1.
- 4-Hydroxyphenylacetaldehyde <=> 4-Hydroxyphenylacetate. 4-Hydroxyphenylacetaldehyde + NADP+ + H2O <=> 4-Hydroxyphenylacetate + NADPH + H+ (R02697, EC 1.2.1.5). Catalysed by aldehyde dehydrogenase (NAD(P)+): aldh3b4, aldh3b1.
- Mandelonitrile <=> Prunasin. Prunasin + H2O <=> Mandelonitrile + D-Glucose (R02558, EC 3.2.1.21). Catalysed by beta-glucosidase: gba3 (120477943).
- Prunasin <=> Amygdalin. Prunasin + D-Glucose <=> Amygdalin + H2O (R02985, EC 3.2.1.21). Catalysed by beta-glucosidase: gba3.
- Quercetin <=> Isoquercitrin. Isoquercitrin + H2O <=> Quercetin + beta-D-Glucose (R13065, EC 3.2.1.21). Catalysed by beta-glucosidase: gba3.
- 4-Coumaryl alcohol <=> p-Hydroxyphenyl lignin (R04007, EC 1.11.1.7). Catalysed by peroxiredoxin 6: 120486902, prdx6 (120493829).
- Coniferyl alcohol <=> Guaiacyl lignin (R02596, EC 1.11.1.7). Catalysed by peroxiredoxin 6: 120486902, prdx6.
- Sinapyl alcohol <=> Syringyl lignin (R03919, EC 1.11.1.7). Catalysed by peroxiredoxin 6: 120486902, prdx6.
- cis-Aconitate <=> Itaconate. cis-Aconitate <=> Itaconate + CO2 (R02243, EC 4.1.1.6). Catalysed by aconitate decarboxylase: acod1 (120477370), irg1l (120494889).
- Citrate <=> beta-Citryl-L-glutamate. ATP + Citrate + L-Glutamate <=> ADP + Orthophosphate + beta-Citryl-L-glutamate (R10677, EC 6.3.1.17). Catalysed by beta-citrylglutamate/N-acetylaspartylglutamate synthase: rimkla (120483739).
- 3-Phospho-D-glyceroyl phosphate <=> 2,3-Bisphospho-D-glycerate (R01662, EC 5.4.2.4). Catalysed by bisphosphoglycerate/phosphoglycerate mutase: bpgm.
- 2,3-Bisphospho-D-glycerate <=> 3-Phospho-D-glycerate. 2,3-Bisphospho-D-glycerate + Protein histidine <=> 3-Phospho-D-glycerate + Protein N(tau)-phospho-L-histidine (R01516, EC 5.4.2.11). Catalysed by bisphosphoglycerate/phosphoglycerate mutase: bpgm.
- 2,3-Bisphospho-D-glycerate <=> 2-Phospho-D-glycerate. 2,3-Bisphospho-D-glycerate + H2O <=> 2-Phospho-D-glycerate + Orthophosphate (R09532, EC 3.1.3.80). Catalysed by multiple inositol-polyphosphate phosphatase / 2,3-bisphosphoglycerate 3-phosphatase: minpp1a (120467148), minpp1b (120490840).
- D-Ribulose 5-phosphate <=> D-Ribulose. ATP + D-Ribulose <=> ADP + D-Ribulose 5-phosphate (R01526, EC 2.7.1.47). Catalysed by D-ribulokinase: fggy (120481306).
- GTP <=> GMP. GTP + H2O <=> GMP + Diphosphate (R00426, EC 3.6.1.9). Catalysed by ectonucleotide pyrophosphatase/phosphodiesterase family member 1/3: 120474014, enpp1.
- GMP <=> GDP. GDP + H2O <=> GMP + Orthophosphate (R00328, EC 3.6.1.5, 3.6.1.6). Catalysed by apyrase: entpd1, entpd8, entpd3; ectonucleoside triphosphate diphosphohydrolase 5/6: entpd5a (120476052), entpd6 (120478357); soluble calcium-activated nucleotidase 1: cant1b (120491972); ectonucleoside triphosphate diphosphohydrolase 4: entpd4 (120481308).
- GDP <=> GTP. GTP + H2O <=> GDP + Orthophosphate (R00335, EC 3.6.1.5). Catalysed by apyrase: entpd1, entpd8, entpd3.
- Guanosine 3'-diphosphate 5'-triphosphate <=> Guanosine 3',5'-bis(diphosphate). Guanosine 3'-diphosphate 5'-triphosphate + H2O <=> Guanosine 3',5'-bis(diphosphate) + Orthophosphate (R03409, EC 3.6.1.11). Catalysed by exopolyphosphatase: prune1 (120463470).
- Guanosine 3',5'-bis(diphosphate) <=> GDP. Guanosine 3',5'-bis(diphosphate) + H2O <=> GDP + Diphosphate (R00336, EC 3.1.7.2). Catalysed by guanosine-3',5'-bis(diphosphate) 3'-pyrophosphohydrolase: hddc3 (120464791).
- GDP <=> GTP. GTP + Pyruvate <=> GDP + Phosphoenolpyruvate (R00430, EC 2.7.1.40). Catalysed by pyruvate kinase: pkmb, pkma, pklr.
- GTP <=> 3',5'-Cyclic GMP. GTP <=> 3',5'-Cyclic GMP + Diphosphate (R00434, EC 4.6.1.1, 4.6.1.2). Catalysed by guanylate cyclase, other: 120465389, 120484632; adenylate cyclase 1: adcy1b (120461652), adcy1a (120493956); adenylate cyclase 2: adcy2b (120485252), adcy2a (120495022); adenylate cyclase 3: 120460244, adcy3a (120462680); adenylate cyclase 5: adcy5 (120469763); adenylate cyclase 6: adcy6b (120463384), adcy6a (120488223); adenylate cyclase 7: adcy7 (120468737); adenylate cyclase 8: si:ch211-132f19.7 (120481867), si:dkey-206f10.1 (120494248), adcy8 (120495233); adenylate cyclase 9: adcy9b (120489506), adcy9a (120495239); guanylate cyclase soluble subunit alpha: gucy1a2 (120470840), gucy1a1 (120494793); guanylate cyclase soluble subunit beta: 120465228, gucy1b2 (120480454), gucy1b1 (120494799); heat-stable enterotoxin receptor: gucy2cb (120488752), gucy2ca (120490174); guanylate cyclase 2D/E: gucy2d (120470177); guanylate cyclase 2F: gucy2f (120473023), gc2 (120477301); atrial natriuretic peptide receptor 1: npr1b (120484691), npr1a (120485219); guanylate cyclase 2G: gucy2g (120474814).
- 3',5'-Cyclic GMP <=> GMP. 3',5'-Cyclic GMP + H2O <=> GMP (R01234, EC 3.1.4.17, 3.1.4.35). Catalysed by cGMP-inhibited 3',5'-cyclic phosphodiesterase B: pde3b (120490958); dual 3',5'-cyclic-AMP and -GMP phosphodiesterase 11: pde11a (120459721), pde11al (120495122); calcium/calmodulin-dependent 3',5'-cyclic nucleotide phosphodiesterase: pde1a (120487221), pde1ca (120488273); rod cGMP-specific 3',5'-cyclic phosphodiesterase subunit beta: pde6b (120490595); cone cGMP-specific 3',5'-cyclic phosphodiesterase subunit alpha': pde6c (120474453); retinal rod rhodopsin-sensitive cGMP 3',5'-cyclic phosphodiesterase subunit delta: pde6d (120493185); retinal rod rhodopsin-sensitive cGMP 3',5'-cyclic phosphodiesterase subunit gamma: pde6gb (120474715), 120489539; retinal cone rhodopsin-sensitive cGMP 3',5'-cyclic phosphodiesterase subunit gamma: 120489441; high affinity cGMP-specific 3',5'-cyclic phosphodiesterase 9: 120461481, pde9ab (120471858), pde9ac (120478510), pde9aa (120487158); cGMP-specific 3',5'-cyclic phosphodiesterase: pde5aa (120481202), pde5ab (120492674); cGMP-dependent 3',5'-cyclic phosphodiesterase: pde2a (120478246); cAMP and cAMP-inhibited cGMP 3',5'-cyclic phosphodiesterase 10: pde10a (120468603); cGMP-inhibited 3',5'-cyclic phosphodiesterase A: pde3a (120470941).
- Guanine <=> GMP. GMP + Diphosphate <=> Guanine + 5-Phospho-alpha-D-ribose 1-diphosphate (R01229, EC 2.4.2.8). Catalysed by hypoxanthine phosphoribosyltransferase: hprt1l (120468125), hprt1 (120475019).

Name of this pathway: Metabolic pathways - Pimephales promelas (fathead minnow)
KEGG pathway pprm01100
